Glycerolipid metabolism - Staphylococcus aureus subsp. aureus 11819-97 (CA-MRSA)
KEGG pathway suz00561
Organism: Staphylococcus aureus subsp. aureus 11819-97 (CA-MRSA) (Prokaryotes > Bacteria > Bacilli > Staphylococcus)
Genes are placed on KEGG's reference pathway by orthology. The organism may not use every step.
Class: Metabolism > Lipid metabolism

Acylglycerol degradation (module M00098, partly present)
(1) Triacylglycerol => 1,2-Diacyl-sn-glycerol. Triacylglycerol + H2O <=> 1,2-Diacyl-sn-glycerol + Fatty acid (R02250, EC 3.1.1.3). Catalysed by triacylglycerol lipase: lip2 (MS7_0310), lip (MS7_2675).
(2) 1,2-Diacyl-sn-glycerol => 1-Acylglycerol. 1,2-Diacyl-sn-glycerol + H2O <=> 1-Acylglycerol + Fatty acid (R02687, EC 3.1.1.3). Catalysed by triacylglycerol lipase: lip2, lip.
(3) 1-Acylglycerol => Glycerol. Reaction R01351. No gene is listed for this step.

Further reactions
* 1-Acyl-sn-glycerol 3-phosphate => Phosphatidate. Phosphatidate + CoA <=> 1-Acyl-sn-glycerol 3-phosphate + Acyl-CoA (R02241, EC 2.3.1.51). Catalysed by 1-acyl-sn-glycerol-3-phosphate acyltransferase: MS7_1733.
* Glycerol => sn-Glycerol 3-phosphate. ATP + Glycerol <=> ADP + sn-Glycerol 3-phosphate (R00847, EC 2.7.1.30). Catalysed by glycerol kinase: glpK (MS7_1257).
* Acyl phosphate + sn-Glycerol 3-phosphate => 1-Acyl-sn-glycerol 3-phosphate. Acyl phosphate + sn-Glycerol 3-phosphate <=> 1-Acyl-sn-glycerol 3-phosphate + Orthophosphate (R12241, EC 2.3.1.275). Catalysed by acyl phosphate:glycerol-3-phosphate acyltransferase: plsY (MS7_1311).
* 1,2-Diacyl-sn-glycerol => Phosphatidate. ATP + 1,2-Diacyl-sn-glycerol <=> ADP + Phosphatidate (R02240, EC 2.7.1.107). Catalysed by diacylglycerol kinase (ATP): dagK (MS7_1933).
* 1,2-Diacyl-sn-glycerol => 3-D-Glucosyl-1,2-diacylglycerol. UDP-glucose + 1,2-Diacyl-sn-glycerol <=> UDP + 3-D-Glucosyl-1,2-diacylglycerol (R02689, EC 2.4.1.315). Catalysed by processive 1,2-diacylglycerol beta-glucosyltransferase: ugtP (MS7_0973).
* 3-D-Glucosyl-1,2-diacylglycerol => Diglucosyldiacylglycerol. 3-D-Glucosyl-1,2-diacylglycerol + UDP-glucose <=> Diglucosyldiacylglycerol + UDP (R04377, EC 2.4.1.315). Catalysed by processive 1,2-diacylglycerol beta-glucosyltransferase: ugtP.
* Diglucosyldiacylglycerol => Glycerophosphoglycoglycerolipid. Phosphatidylglycerol + Diglucosyldiacylglycerol <=> 1,2-Diacyl-sn-glycerol + Glycerophosphoglycoglycerolipid (R05081, EC 2.7.8.20). Catalysed by lipoteichoic acid synthase: ltaS (MS7_0770).
* alpha-Kojibiosyldiacylglycerol => Glycerophosphoglycoglycerolipid. Phosphatidylglycerol + alpha-Kojibiosyldiacylglycerol <=> 1,2-Diacyl-sn-glycerol + Glycerophosphoglycoglycerolipid (R10849, EC 2.7.8.20). Catalysed by lipoteichoic acid synthase: ltaS.
* Glycerone => Glycerone phosphate. Phosphoenolpyruvate + Glycerone <=> Pyruvate + Glycerone phosphate (R01012, EC 2.7.1.121). Catalysed by phosphoenolpyruvate---glycerone phosphotransferase subunit DhaK: dhaK (MS7_0700); phosphoenolpyruvate---glycerone phosphotransferase subunit DhaL: dhaL (MS7_0701); phosphoenolpyruvate---glycerone phosphotransferase subunit DhaM: dhaM (MS7_0702).
* D-Glyceraldehyde <=> D-Glycerate. D-Glyceraldehyde + NAD+ + H2O <=> D-Glycerate + NADH + H+ (R01752, EC 1.2.1.3). Catalysed by aldehyde dehydrogenase (NAD+): aldA (MS7_0161), MS7_2138.
* D-Glycerate => 2-Phospho-D-glycerate. D-Glycerate + ATP <=> 2-Phospho-D-glycerate + ADP (R08572, EC 2.7.1.165). Catalysed by glycerate 2-kinase: MS7_0792, MS7_2446.
* Acyl-[acyl-carrier protein] => Acyl phosphate. Acyl-[acyl-carrier protein] + Orthophosphate <=> Acyl phosphate + Acyl-carrier protein (R12240, EC 2.3.1.274). Catalysed by phosphate acyltransferase: plsX (MS7_1187).

Compounds on the reference map, across all species
UDP-glucose; Acyl-CoA; sn-Glycerol 3-phosphate; D-Glucose 1-phosphate; Glycerone phosphate; Glycerol; Fatty acid; Acyl-[acyl-carrier protein]; Glycerone; 3-Phospho-D-glycerate; D-Glycerate; Phosphatidate; Triacylglycerol; D-Glyceraldehyde; 2-Phospho-D-glycerate; 1,2-Diacyl-sn-glycerol; 1-Acyl-sn-glycerol 3-phosphate; 3-Hydroxypropanal; 1-Acylglycerol; Acyl phosphate; Propane-1,3-diol; 1,2-Diacyl-3-beta-D-galactosyl-sn-glycerol; 3-D-Glucosyl-1,2-diacylglycerol; 2-Acyl-3-O-(beta-D-galactosyl)-sn-glycerol; 1,2-Diacyl-3-[3-(alpha-D-N-acetylneuraminyl)-beta-D-galactosyl]-sn-glycerol; 3-beta-D-Galactosyl-sn-glycerol; Digalactosyl-diacylglycerol; Acyl1-monogalactosyl-diacylglycerol; Diglucosyldiacylglycerol; Glycerophosphoglycoglycerolipid; Lipoteichoic acid; 1,2-Diacyl-3-alpha-D-glucosyl-sn-glycerol; alpha-Kojibiosyldiacylglycerol; UDP-6-sulfoquinovose; Sulfoquinovosyldiacylglycerol; Glycerophosphoglycoglycerolipid; Lipoteichoic acid; 1,2-Diacyl-3-O-[beta-D-galactosyl-(1->6)-beta-D-galactosyl]-sn-glycerol

Related pathways
* Glycolysis / Gluconeogenesis; Fatty acid degradation; Glycerophospholipid metabolism
